EMBL GEMs Lactobacillus paracasei subsp paracasei JCM 8130: Cell Envelope Biosynthesis
Organism: Lactobacillus paracasei subsp paracasei JCM 8130
104 reactions and 29 genes.
The model file names no subsystems; reactions are grouped by the subsystem or pathway that their identifiers have in BiGG, VMH, KEGG or MetaCyc, so a group may be only a fragment of its pathway.

1. 3-oxoacyl-[acyl-carrier-protein] reductase (n-C4:0), EC 1.1.1.100
   Acetoacetyl-ACP + H+ + NADPH <=> (3R)-3-Hydroxyacyl-[acyl-carrier protein] + NADP+  (cytosol)
   Genes: WP_003569514.1 or WP_003662010.1

2. 3-hydroxyacyl-[acyl-carrier-protein] dehydratase (n-C4:0), EC 4.2.1.58
   (3R)-3-Hydroxyacyl-[acyl-carrier protein] => But-2-enoyl-[acyl-carrier protein] + H2O  (cytosol)
   Genes: WP_003571030.1

3. Enoyl-[acyl-carrier-protein] reductase (NADH) (n-C4:0), EC 2.3.1.-
   But-2-enoyl-[acyl-carrier protein] + H+ + NADH => Butyryl-ACP (n-C4:0ACP) + NAD+  (cytosol)
   Genes: WP_003566773.1

4. 3-oxoacyl-[acyl-carrier-protein] synthase (n-C6:0), EC 2.3.1.86
   Butyryl-ACP (n-C4:0ACP) + H+ + Malonyl-[acyl-carrier protein] => 3-Oxohexanoyl-[acyl-carrier protein] + Acyl carrier protein + CO2  (cytosol)
   Genes: WP_003580349.1 or WP_003662011.1

5. 3-oxoacyl-[acyl-carrier-protein] reductase (n-C6:0), EC 2.3.1.86
   3-Oxohexanoyl-[acyl-carrier protein] + H+ + NADPH <=> (R)-3-Hydroxyhexanoyl-[acyl-carrier protein] + NADP+  (cytosol)
   Genes: WP_003569514.1 or WP_003662010.1

6. 3-hydroxyacyl-[acyl-carrier-protein] dehydratase (n-C6:0), EC 4.2.1.59
   (R)-3-Hydroxyhexanoyl-[acyl-carrier protein] => H2O + Trans-Hex-2-enoyl-[acyl-carrier protein]  (cytosol)
   Genes: WP_003571030.1

7. Enoyl-[acyl-carrier-protein] reductase (NADH) (n-C6:0), EC 2.3.1.-
   H+ + NADH + Trans-Hex-2-enoyl-[acyl-carrier protein] => Hexanoyl-ACP (n-C6:0ACP) + NAD+  (cytosol)
   Genes: WP_003566773.1

8. 3-oxoacyl-[acyl-carrier-protein] synthase (n-C8:0), EC 2.3.1.86
   H+ + Hexanoyl-ACP (n-C6:0ACP) + Malonyl-[acyl-carrier protein] => 3-Oxooctanoyl-[acyl-carrier protein] + Acyl carrier protein + CO2  (cytosol)
   Genes: WP_003580349.1 or WP_003662011.1

9. 3-oxoacyl-[acyl-carrier-protein] reductase (n-C8:0), EC 2.3.1.86
   3-Oxooctanoyl-[acyl-carrier protein] + H+ + NADPH <=> (R)-3-Hydroxyoctanoyl-[acyl-carrier protein] + NADP+  (cytosol)
   Genes: WP_003569514.1 or WP_003662010.1

10. 3-hydroxyacyl-[acyl-carrier-protein] dehydratase (n-C8:0), EC 4.2.1.59
   (R)-3-Hydroxyoctanoyl-[acyl-carrier protein] => H2O + Trans-Oct-2-enoyl-[acyl-carrier protein]  (cytosol)
   Genes: WP_003571030.1

11. Enoyl-[acyl-carrier-protein] reductase (NADH) (n-C8:0), EC 2.3.1.-
   H+ + NADH + Trans-Oct-2-enoyl-[acyl-carrier protein] => NAD+ + Octanoyl-ACP (n-C8:0ACP)  (cytosol)
   Genes: WP_003566773.1

12. 3-oxoacyl-[acyl-carrier-protein] synthase (n-C10:0), EC 2.3.1.86
   H+ + Malonyl-[acyl-carrier protein] + Octanoyl-ACP (n-C8:0ACP) => 3-Oxodecanoyl-[acyl-carrier protein] + Acyl carrier protein + CO2  (cytosol)
   Genes: WP_003580349.1 or WP_003662011.1

13. 3-oxoacyl-[acyl-carrier-protein] reductase (n-C10:0), EC 2.3.1.86
   3-Oxodecanoyl-[acyl-carrier protein] + H+ + NADPH <=> (R)-3-Hydroxydecanoyl-[acyl-carrier protein] + NADP+  (cytosol)
   Genes: WP_003569514.1 or WP_003662010.1

14. 3-hydroxyacyl-[acyl-carrier-protein] dehydratase (n-C10:0), EC 4.2.1.59
   (R)-3-Hydroxydecanoyl-[acyl-carrier protein] => H2O + Trans-Dec-2-enoyl-[acyl-carrier protein]  (cytosol)
   Genes: WP_003571030.1

15. Enoyl-[acyl-carrier-protein] reductase (NADH) (n-C10:0), EC 2.3.1.-
   H+ + NADH + Trans-Dec-2-enoyl-[acyl-carrier protein] => Decanoyl-ACP (n-C10:0ACP) + NAD+  (cytosol)
   Genes: WP_003566773.1

16. 3-oxoacyl-[acyl-carrier-protein] synthase (n-C12:0), EC 2.3.1.86
   Decanoyl-ACP (n-C10:0ACP) + H+ + Malonyl-[acyl-carrier protein] => 3-Oxododecanoyl-[acyl-carrier protein] + Acyl carrier protein + CO2  (cytosol)
   Genes: WP_003580349.1 or WP_003662011.1

17. 3-oxoacyl-[acyl-carrier-protein] reductase (n-C12:0), EC 2.3.1.86
   3-Oxododecanoyl-[acyl-carrier protein] + H+ + NADPH <=> (R)-3-Hydroxydodecanoyl-[acyl-carrier protein] + NADP+  (cytosol)
   Genes: WP_003569514.1 or WP_003662010.1

18. 3-hydroxyacyl-[acyl-carrier-protein] dehydratase (n-C12:0), EC 4.2.1.59
   (R)-3-Hydroxydodecanoyl-[acyl-carrier protein] => H2O + Trans-Dodec-2-enoyl-[acyl-carrier protein]  (cytosol)
   Genes: WP_003571030.1

19. Enoyl-[acyl-carrier-protein] reductase (NADH) (n-C12:0), EC 2.3.1.-
   H+ + NADH + Trans-Dodec-2-enoyl-[acyl-carrier protein] => Dodecanoyl-ACP (n-C12:0ACP) + NAD+  (cytosol)
   Genes: WP_003566773.1

20. 3-oxoacyl-[acyl-carrier-protein] synthase (n-C14:0), EC 2.3.1.86
   Dodecanoyl-ACP (n-C12:0ACP) + H+ + Malonyl-[acyl-carrier protein] => 3-Oxotetradecanoyl-[acyl-carrier protein] + Acyl carrier protein + CO2  (cytosol)
   Genes: WP_003580349.1 or WP_003662011.1

21. 3-oxoacyl-[acyl-carrier-protein] reductase (n-C14:0), EC 2.3.1.86
   3-Oxotetradecanoyl-[acyl-carrier protein] + H+ + NADPH <=> (R)-3-Hydroxytetradecanoyl-[acyl-carrier protein] + NADP+  (cytosol)
   Genes: WP_003569514.1 or WP_003662010.1

22. 3-hydroxyacyl-[acyl-carrier-protein] dehydratase (n-C14:0), EC 4.2.1.59
   (R)-3-Hydroxytetradecanoyl-[acyl-carrier protein] => H2O + Trans-Tetradec-2-enoyl-[acyl-carrier protein]  (cytosol)
   Genes: WP_003571030.1

23. Enoyl-[acyl-carrier-protein] reductase (NADH) (n-C14:0), EC 2.3.1.-
   H+ + NADH + Trans-Tetradec-2-enoyl-[acyl-carrier protein] => Myristoyl-ACP (n-C14:0ACP) + NAD+  (cytosol)
   Genes: WP_003566773.1

24. 3-oxoacyl-[acyl-carrier-protein] synthase (n-C16:0), EC 2.3.1.86
   H+ + Malonyl-[acyl-carrier protein] + Myristoyl-ACP (n-C14:0ACP) => 3-Oxohexadecanoyl-[acyl-carrier protein] + Acyl carrier protein + CO2  (cytosol)
   Genes: WP_003580349.1 or WP_003662011.1

25. 3-oxoacyl-[acyl-carrier-protein] reductase (n-C16:0), EC 2.3.1.86
   3-Oxohexadecanoyl-[acyl-carrier protein] + H+ + NADPH <=> R-3-hydroxypalmitoyl-[acyl-carrier protein] + NADP+  (cytosol)
   Genes: WP_003569514.1 or WP_003662010.1

26. 3-hydroxyacyl-[acyl-carrier-protein] dehydratase (n-C16:0), EC 4.2.1.59
   R-3-hydroxypalmitoyl-[acyl-carrier protein] => H2O + Trans-Hexadec-2-enoyl-[acyl-carrier protein]  (cytosol)
   Genes: WP_003571030.1

27. Enoyl-[acyl-carrier-protein] reductase (NADH) (n-C16:0), EC 1.3.1.9
   H+ + NADH + Trans-Hexadec-2-enoyl-[acyl-carrier protein] => NAD+ + Palmitoyl-ACP (n-C16:0ACP)  (cytosol)
   Genes: WP_003566773.1

28. 3-oxoacyl-[acyl-carrier-protein] synthase (n-C18:0), EC 2.3.1.41
   H+ + Malonyl-[acyl-carrier protein] + Palmitoyl-ACP (n-C16:0ACP) => 3-Oxooctadecanoyl-[acyl-carrier protein] + Acyl carrier protein + CO2  (cytosol)
   Genes: WP_003580349.1 or WP_003662011.1

29. 3-oxoacyl-[acyl-carrier-protein] reductase (n-C18:0), EC 1.1.1.100
   3-Oxooctadecanoyl-[acyl-carrier protein] + H+ + NADPH <=> (R)-3-Hydroxyoctadecanoyl-[acyl-carrier protein] + NADP+  (cytosol)
   Genes: WP_003569514.1 or WP_003662010.1

30. 3-hydroxyacyl-[acyl-carrier-protein] dehydratase (n-C18:0), EC 4.2.1.61
   (R)-3-Hydroxyoctadecanoyl-[acyl-carrier protein] => H2O + Trans-octadec-2-enoyl-[acyl-carrier protein]  (cytosol)
   Genes: WP_003571030.1

31. Enoyl-[acyl-carrier-protein] reductase (NADH) (n-C18:0), EC 1.3.1.9
   H+ + NADH + Trans-octadec-2-enoyl-[acyl-carrier protein] => NAD+ + Octadecanoyl-ACP (n-C18:0ACP)  (cytosol)
   Genes: WP_003566773.1

32. Acyl-[acyl-carrier-protein] synthetase (n-C14:0), EC 6.2.1.20
   Acyl carrier protein + ATP + Tetradecanoate (n-C14:0) => AMP + Myristoyl-ACP (n-C14:0ACP) + Diphosphate  (cytosol)

33. Acyl-[acyl-carrier-protein] synthetase  (n-C14:1), EC 6.2.1.20
   Acyl carrier protein + ATP + Tetradecenoate (n-C14:1) => AMP + Diphosphate + Cis-tetradec-7-enoyl-[acyl-carrier protein] (n-C14:1)  (cytosol)

34. 3-oxoacyl-[acyl-carrier-protein] synthase (n-C16:1), EC 2.3.1.41
   H+ + Malonyl-[acyl-carrier protein] + Cis-tetradec-7-enoyl-[acyl-carrier protein] (n-C14:1) => 3-oxo-cis-palm-9-eoyl-[acyl-carrier protein] + Acyl carrier protein + CO2  (cytosol)
   Genes: WP_003580349.1 or WP_003662011.1

35. 3-oxoacyl-[acyl-carrier-protein] reductase (n-C16:1), EC 1.1.1.100
   3-oxo-cis-palm-9-eoyl-[acyl-carrier protein] + H+ + NADPH => (R)-3-hydroxy-cis-palm-9-eoyl-[acyl-carrier protein] + NADP+  (cytosol)
   Genes: WP_003569514.1 or WP_003662010.1

36. 3-hydroxyacyl-[acyl-carrier-protein] dehydratase (n-C16:1), EC 4.2.1.61
   (R)-3-hydroxy-cis-palm-9-eoyl-[acyl-carrier protein] => H2O + Trans-3-cis-9-palmitoleoyl-[acyl-carrier protein]  (cytosol)
   Genes: WP_003571030.1

37. Enoyl-[acyl-carrier-protein] reductase (NADH) (n-C16:1), EC 1.3.1.9
   H+ + NADH + Trans-3-cis-9-palmitoleoyl-[acyl-carrier protein] => Cis-hexadec-9-enoyl-[acyl-carrier protein] (n-C16:1) + NAD+  (cytosol)
   Genes: WP_003566773.1

38. 3-oxoacyl-[acyl-carrier-protein] synthase (n-C18:1), EC 2.3.1.179
   H+ + Cis-hexadec-9-enoyl-[acyl-carrier protein] (n-C16:1) + Malonyl-[acyl-carrier protein] => 3-oxo-cis-vacc-11-enoyl-[acyl-carrier protein] + Acyl carrier protein + CO2  (cytosol)
   Genes: WP_003580349.1 or WP_003662011.1

39. 3-oxoacyl-[acyl-carrier-protein] reductase (n-C18:1), EC 1.1.1.100
   3-oxo-cis-vacc-11-enoyl-[acyl-carrier protein] + H+ + NADPH => (R)-3-hydroxy-cis-vacc-11-enoyl-[acyl-carrier protein] + NADP+  (cytosol)
   Genes: WP_003569514.1 or WP_003662010.1

40. 3-hydroxyacyl-[acyl-carrier-protein] dehydratase (n-C18:1), EC 4.2.1.61
   (R)-3-hydroxy-cis-vacc-11-enoyl-[acyl-carrier protein] => H2O + Trans-3-cis-11-vacceoyl-[acyl-carrier protein]  (cytosol)
   Genes: WP_003571030.1

41. Enoyl-[acyl-carrier-protein] reductase (NADH) (n-C18:1), EC 1.3.1.9
   H+ + NADH + Trans-3-cis-11-vacceoyl-[acyl-carrier protein] => NAD+ + Cis-octadec-11-enoyl-[acyl-carrier protein] (n-C18:1)  (cytosol)
   Genes: WP_003566773.1

42. Acyl-[acyl-carrier-protein] synthetase  (n-C16:0), EC 6.2.1.20
   Acyl carrier protein + ATP + Hexadecanoate (n-C16:0) => AMP + Palmitoyl-ACP (n-C16:0ACP) + Diphosphate  (cytosol)

43. Acyl-[acyl-carrier-protein] synthetase  (n-C16:1)
   Acyl carrier protein + ATP + Hexadecenoate (n-C16:1) => AMP + Cis-hexadec-9-enoyl-[acyl-carrier protein] (n-C16:1) + Diphosphate  (cytosol)

44. Acyl-[acyl-carrier-protein] synthetase  (n-C18:1)
   Acyl carrier protein + ATP + Octadecenoate (n-C18:1) => AMP + Cis-octadec-11-enoyl-[acyl-carrier protein] (n-C18:1) + Diphosphate  (cytosol)

45. Acyl-[acyl-carrier-protein] synthetase  (n-C18:0), EC 6.2.1.20
   Acyl carrier protein + ATP + Octadecanoate (n-C18:0) => AMP + Octadecanoyl-ACP (n-C18:0ACP) + Diphosphate  (cytosol)

46. Acyl-[acyl-carrier-protein] synthetase  (n-C12:0), EC 6.2.1.
   Acyl carrier protein + ATP + Dodecanoate (n-C12:0) => AMP + Dodecanoyl-ACP (n-C12:0ACP) + Diphosphate  (cytosol)

47. Acyl-[acyl-carrier-protein] synthetase  (n-C8:0), EC 6.2.1.
   Acyl carrier protein + ATP + Octanoate (n-C8:0) => AMP + Octanoyl-ACP (n-C8:0ACP) + Diphosphate  (cytosol)

48. Trans-2-decenoyl-ACP isomerase
   Trans-Dec-2-enoyl-[acyl-carrier protein] <=> Cis-dec-3-enoyl-[acyl-carrier protein] (n-C10:1)  (cytosol)

49. 3-oxoacyl-[acyl-carrier-protein] synthase (n-C12:1), EC 2.3.1.41
   Cis-dec-3-enoyl-[acyl-carrier protein] (n-C10:1) + H+ + Malonyl-[acyl-carrier protein] => 3-oxo-cis-dodec-5-enoyl-[acyl-carrier protein] + Acyl carrier protein + CO2  (cytosol)
   Genes: WP_003580349.1 or WP_003662011.1

50. 3-oxoacyl-[acyl-carrier-protein] reductase (n-C12:1), EC 1.1.1.100
   3-oxo-cis-dodec-5-enoyl-[acyl-carrier protein] + H+ + NADPH => (R)-3-hydroxy-cis-dodec-5-enoyl-[acyl-carrier protein] + NADP+  (cytosol)
   Genes: WP_003569514.1 or WP_003662010.1

51. 3-hydroxyacyl-[acyl-carrier-protein] dehydratase (n-C12:1), EC 4.2.1.61
   (R)-3-hydroxy-cis-dodec-5-enoyl-[acyl-carrier protein] => H2O + Trans-3-cis-5-dodecenoyl-[acyl-carrier protein]  (cytosol)
   Genes: WP_003571030.1

52. Enoyl-[acyl-carrier-protein] reductase (NADH) (n-C12:1), EC 1.3.1.9
   H+ + NADH + Trans-3-cis-5-dodecenoyl-[acyl-carrier protein] => Cis-dodec-5-enoyl-[acyl-carrier protein] (n-C12:1) + NAD+  (cytosol)
   Genes: WP_003566773.1

53. 3-oxoacyl-[acyl-carrier-protein] synthase (n-C14:1), EC 2.3.1.41
   Cis-dodec-5-enoyl-[acyl-carrier protein] (n-C12:1) + H+ + Malonyl-[acyl-carrier protein] => 3-oxo-cis-myristol-7-eoyl-[acyl-carrier protein] + Acyl carrier protein + CO2  (cytosol)
   Genes: WP_003580349.1 or WP_003662011.1

54. 3-oxoacyl-[acyl-carrier-protein] reductase (n-C14:1), EC 1.1.1.100
   3-oxo-cis-myristol-7-eoyl-[acyl-carrier protein] + H+ + NADPH => (R)-3-hydroxy-cis-myristol-7-eoyl-[acyl-carrier protein] + NADP+  (cytosol)
   Genes: WP_003569514.1 or WP_003662010.1

55. 3-hydroxyacyl-[acyl-carrier-protein] dehydratase (n-C14:1), EC 4.2.1.61
   (R)-3-hydroxy-cis-myristol-7-eoyl-[acyl-carrier protein] => H2O + Trans-3-cis-7-myristoleoyl-[acyl-carrier protein]  (cytosol)
   Genes: WP_003571030.1

56. Enoyl-[acyl-carrier-protein] reductase (NADH) (n-C14:1), EC 1.3.1.9
   H+ + NADH + Trans-3-cis-7-myristoleoyl-[acyl-carrier protein] => NAD+ + Cis-tetradec-7-enoyl-[acyl-carrier protein] (n-C14:1)  (cytosol)
   Genes: WP_003566773.1

57. D-alanine-D-alanine ligase (reversible), EC 6.3.2.4
   2 D-Alanine + ATP <=> ADP + D-Alanyl-D-alanine + H+ + Phosphate  (cytosol)
   Genes: WP_003562759.1

58. UDP-N-acetylmuramoyl-L-alanyl-D-glutamyl-meso-2,6-diaminopimeloyl-D-alanyl-D-alanine synthetase, EC 6.3.2.10
   D-Alanyl-D-alanine + ATP + UDP-N-acetylmuramoyl-L-alanyl-D-gamma-glutamyl-meso-2,6-diaminopimelate => ADP + H+ + Phosphate + UDP-N-acetylmuramoyl-L-alanyl-D-glutamyl-meso-2,6-diaminopimeloyl-D-alanyl-D-alanine  (cytosol)
   Genes: WP_003662693.1

59. Phospho-N-acetylmuramoyl-pentapeptide-transferase (meso-2,6-diaminopimelate), EC 2.7.8.13
   Undecaprenyl phosphate + UDP-N-acetylmuramoyl-L-alanyl-D-glutamyl-meso-2,6-diaminopimeloyl-D-alanyl-D-alanine => Undecaprenyl-diphospho-N-acetylmuramoyl-L-alanyl-D-glutamyl-meso-2,6-diaminopimeloyl-D-alanyl-D-alanine + UMP  (cytosol)
   Genes: WP_003661041.1

60. UDP-N-acetylglucosamine-N-acetylmuramyl-(pentapeptide)pyrophosphoryl-undecaprenol N-acetylglucosamine transferase, EC 2.4.1.227
   UDP-N-acetyl-D-glucosamine + Undecaprenyl-diphospho-N-acetylmuramoyl-L-alanyl-D-glutamyl-meso-2,6-diaminopimeloyl-D-alanyl-D-alanine => H+ + Undecaprenyl-diphospho-N-acetylmuramoyl-(N-acetylglucosamine)-L-ala-D-glu-meso-2,6-diaminopimeloyl-D-ala-D-ala + UDP  (cytosol)
   Genes: WP_003570121.1

61. Fatty-acid-CoA thioesterase (hexadecanoate), EC 3.1.2.22
   H2O + Palmitoyl-CoA (n-C16:0CoA) => CoA + H+ + Hexadecanoate (n-C16:0)  (cytosol)

62. Fatty-acid-CoA thioesterase (octanoate)
   H2O + Octanoyl-CoA (n-C8:0CoA) => CoA + H+ + Octanoate (n-C8:0)  (cytosol)

63. Fatty-acid-CoA ligase (tetradecenoate transport via vectoral Co-A coupling)
   ATP [cytosol] + CoA [cytosol] + H+ [periplasm] + Tetradecenoate (n-C14:1) [periplasm] => AMP [cytosol] + H+ [cytosol] + Diphosphate [cytosol] + Tetradecenoyl-CoA (n-C14:1CoA) [cytosol]

64. Fatty-acid-CoA thioesterase (tetradecenoate)
   H2O + Tetradecenoyl-CoA (n-C14:1CoA) => CoA + H+ + Tetradecenoate (n-C14:1)  (cytosol)

65. Fatty-acid-CoA ligase (hexadecenoate transport via vectoral Co-A coupling)
   ATP [cytosol] + CoA [cytosol] + H+ [periplasm] + Hexadecenoate (n-C16:1) [periplasm] => AMP [cytosol] + H+ [cytosol] + Hexadecenoyl-CoA (n-C16:1CoA) [cytosol] + Diphosphate [cytosol]

66. Fatty-acid-CoA thioesterase (hexadecenoate)
   H2O + Hexadecenoyl-CoA (n-C16:1CoA) => CoA + H+ + Hexadecenoate (n-C16:1)  (cytosol)

67. Glucosamine-1-phosphate N-acetyltransferase, EC 2.3.1.157
   Acetyl-CoA + D-Glucosamine 1-phosphate => N-Acetyl-D-glucosamine 1-phosphate + CoA + H+  (cytosol)
   Genes: WP_003581112.1

68. UDP-N-acetylglucosamine diphosphorylase, EC 2.7.7.23
   N-Acetyl-D-glucosamine 1-phosphate + H+ + UTP => Diphosphate + UDP-N-acetyl-D-glucosamine  (cytosol)
   Genes: WP_003581112.1

69. UDP-N-acetylglucosamine 1-carboxyvinyltransferase, EC 2.5.1.7
   Phosphoenolpyruvate + UDP-N-acetyl-D-glucosamine => Phosphate + UDP-N-acetyl-3-O-(1-carboxyvinyl)-D-glucosamine  (cytosol)
   Genes: WP_003567689.1

70. UDP-N-acetylenolpyruvoylglucosamine reductase, EC 1.3.1.98
   H+ + NADPH + UDP-N-acetyl-3-O-(1-carboxyvinyl)-D-glucosamine => NADP+ + UDP-N-acetylmuramate  (cytosol)
   Genes: WP_016371400.1

71. UDP-N-acetylmuramoyl-L-alanine synthetase, EC 6.3.2.8
   L-Alanine + ATP + UDP-N-acetylmuramate => ADP + H+ + Phosphate + UDP-N-acetylmuramoyl-L-alanine  (cytosol)
   Genes: WP_003565897.1

72. UDP-N-acetylmuramoyl-L-alanyl-D-glutamate synthetase, EC 6.3.2.9
   ATP + D-Glutamate + UDP-N-acetylmuramoyl-L-alanine => ADP + H+ + Phosphate + UDP-N-acetylmuramoyl-L-alanyl-D-glutamate  (cytosol)
   Genes: WP_003661039.1

73. UDP-N-acetylmuramoyl-L-alanyl-D-glutamyl-meso-2,6-diaminopimelate synthetase, EC 6.3.2.13
   Meso-2,6-Diaminoheptanedioate + ATP + UDP-N-acetylmuramoyl-L-alanyl-D-glutamate => ADP + H+ + Phosphate + UDP-N-acetylmuramoyl-L-alanyl-D-gamma-glutamyl-meso-2,6-diaminopimelate  (cytosol)
   Genes: WP_003584773.1 or WP_003661189.1

74. Alpha-D-glucose cytidylyltransferase, EC 2.7.7.33
   CTP + D-Glucose 1-phosphate + H+ <=> Diphosphate + CDP-glucose  (cytosol)

75. CDP glucose 4 6 dehydratase, EC 4.2.1.45
   CDP-glucose => H2O + CDP-4-dehydro-6-deoxy-D-glucose  (cytosol)

76. CDP 4 dehydro 6 deoxyglucose reductase
   H+ + NADH + CDP-4-dehydro-6-deoxy-D-glucose => H2O + NAD+ + CDP-4-dehydro-3-6-dideoxy-D-glucose  (cytosol)

77. CDP abequose synthase
   H+ + NADH + CDP-4-dehydro-3-6-dideoxy-D-glucose => NAD+ + CDP-abequose  (cytosol)

78. Abequosyl transferase
   CDP-abequose + Undecaprenyl diphosphate galactose-rhamnose-mannose => CDP + H+ + Undecaprenyl diphosphate galactose-rhamnose-mannose-abequose  (cytosol)

79. O-antigen Acetyl-Transferase
   Acetyl-CoA + Undecaprenyl diphosphate galactose-rhamnose-mannose-abequose => CoA + Undecaprenyl diphosphate galactose-rhamnose-mannose-abequose-acetyl  (cytosol)

80. Glucose-1-phosphate thymidylyltransferase, EC 2.7.7.24
   DTTP + D-Glucose 1-phosphate + H+ => DTDPglucose + Diphosphate  (cytosol)
   Genes: WP_003663104.1

81. DTDPglucose 4,6-dehydratase, EC 4.2.1.46
   DTDPglucose => DTDP-4-dehydro-6-deoxy-D-glucose + H2O  (cytosol)
   Genes: WP_003663107.1

82. DTDP-4-dehydrorhamnose 3,5-epimerase, EC 5.1.3.13
   DTDP-4-dehydro-6-deoxy-D-glucose => DTDP-4-dehydro-6-deoxy-L-mannose  (cytosol)
   Genes: WP_016363480.1

83. DTDP-4-dehydrorhamnose reductase, EC 1.1.1.133
   DTDP-4-dehydro-6-deoxy-L-mannose + H+ + NADPH => DTDP-L-rhamnose + NADP+  (cytosol)
   Genes: WP_003663109.1

84. Rhamnosyl transferase
   DTDP-L-rhamnose + Undecaprenyl diphosphate galactose => DTDP + H+ + Undecaprenyl diphosphate galactose-rhamnose  (cytosol)

85. Mannosyl transferase
   GDP-D-mannose + Undecaprenyl diphosphate galactose-rhamnose => GDP + H+ + Undecaprenyl diphosphate galactose-rhamnose-mannose  (cytosol)

86. UTP-glucose-1-phosphate uridylyltransferase (irreversible), EC 2.7.7.9
   D-Glucose 1-phosphate + H+ + UTP => Diphosphate + UDPglucose  (cytosol)
   Genes: WP_003574465.1

87. Glutamine-fructose-6-phosphate transaminase, EC 2.6.1.16
   D-Fructose 6-phosphate + L-Glutamine => D-Glucosamine 6-phosphate + L-Glutamate  (cytosol)
   Genes: WP_016365785.1

88. Phosphoglucosamine mutase, EC 5.4.2.10
   D-Glucosamine 1-phosphate <=> D-Glucosamine 6-phosphate  (cytosol)
   Genes: WP_003661280.1

89. Glutamate racemase, EC 5.1.1.3
   D-Glutamate <=> L-Glutamate  (cytosol)
   Genes: WP_003593686.1

90. Mannose-1-phosphate guanylyltransferase (GDP), EC 2.7.7.22
   GDP + H+ + D-Mannose 1-phosphate => GDP-D-mannose + Phosphate  (cytosol)

91. Murein D,D-carboxypeptidase (murein5p3p) (periplasm), EC 3.4.16.4
   H2O + Two linked disacharide pentapeptide and tripeptide murein units (uncrosslinked, middle of chain) => D-Alanine + Two linked disacharide tetrapeptide and tripeptide murein units (uncrosslinked, middle of chain)  (extracellular space)
   Genes: WP_003562961.1

92. Myo-inositol 1-phosphatase, EC 3.1.3.25
   H2O + 1D-myo-Inositol 1-phosphate => Myo-Inositol + Phosphate  (cytosol)
   Genes: WP_003565236.1

93. Murein polymerizing transglycosylase
   2 Undecaprenyl-diphospho-N-acetylmuramoyl-(N-acetylglucosamine)-L-ala-D-glu-meso-2,6-diaminopimeloyl-D-ala-D-ala => 2 H+ + Two linked disacharide pentapeptide murein units (uncrosslinked, middle of chain) + 2 Undecaprenyl diphosphate  (extracellular space)
   Genes: WP_003565928.1

94. Murein crosslinking transpeptidase 1A:(A2pm->D-ala) (periplasm)
   Two linked disacharide pentapeptide murein units (uncrosslinked, middle of chain) => D-Alanine + Two disacharide linked murein units, pentapeptide crosslinked tetrapeptide (A2pm->D-ala) (middle of chain)  (extracellular space)
   Genes: WP_003565928.1

95. Murein D,D-carboxypeptidase (murein5px4p) (periplasm), EC 3.4.16.4
   H2O + Two disacharide linked murein units, pentapeptide crosslinked tetrapeptide (A2pm->D-ala) (middle of chain) => D-Alanine + Two disacharide linked murein units, tetrapeptide corsslinked tetrapeptide (A2pm->D-ala) (middle of chain)  (extracellular space)
   Genes: WP_003562961.1

96. Murein crosslinking transpeptidase 1B:(A2pm->A2pm) (periplasm)
   Two linked disacharide pentapeptide murein units (uncrosslinked, middle of chain) => D-Alanyl-D-alanine + Two disacharide linked murein units, pentapeptide corsslinked tripeptide (A2pm->A2pm) (middle of chain)  (extracellular space)
   Genes: WP_003565928.1

97. Murein D,D-carboxypeptidase (murein5p5p) (periplasm), EC 3.4.16.4
   H2O + Two linked disacharide pentapeptide murein units (uncrosslinked, middle of chain) => D-Alanine + Two linked disacharide pentapeptide and tetrapeptide murein units (uncrosslinked, middle of chain)  (extracellular space)
   Genes: WP_003562961.1

98. Murein D,D-carboxypeptidase (murein5p4p) (periplasm), EC 3.4.16.4
   H2O + Two linked disacharide pentapeptide and tetrapeptide murein units (uncrosslinked, middle of chain) => D-Alanine + Two linked disacharide tetrapeptide murein units (uncrosslinked, middle of chain)  (extracellular space)
   Genes: WP_003562961.1

99. Murein polymerizing transglycosylase 2 (three linked units)
   Two linked disacharide pentapeptide murein units (uncrosslinked, middle of chain) + Undecaprenyl-diphospho-N-acetylmuramoyl-(N-acetylglucosamine)-L-ala-D-glu-meso-2,6-diaminopimeloyl-D-ala-D-ala => H+ + Three linked disacharide pentapeptide murein units (uncrosslinked, middle of chain) + Undecaprenyl diphosphate  (extracellular space)
   Genes: WP_003565928.1

100. Murein crosslinking transpeptidase 1A:(A2pm->D-ala) (periplasm)
   Three linked disacharide pentapeptide murein units (uncrosslinked, middle of chain) => 2 D-Alanine + Three disacharide linked murein units (pentapeptide crosslinked tetrapeptide (A2pm->D-ala) tetrapeptide corsslinked tetrapeptide (A2pm->D-ala)) (middle of chain)  (extracellular space)
   Genes: WP_003565928.1

101. Murein D,D-carboxypeptidase (murein5px4px4p) (periplasm), EC 3.4.16.4
   H2O + Three disacharide linked murein units (pentapeptide crosslinked tetrapeptide (A2pm->D-ala) tetrapeptide corsslinked tetrapeptide (A2pm->D-ala)) (middle of chain) => D-Alanine + Three disacharide linked murein units (tetrapeptide crosslinked tetrapeptide (A2pm->D-ala) & tetrapeptide corsslinked tetrapeptide (A2pm->D-ala)) (middle of chain)  (extracellular space)
   Genes: WP_003562961.1

102. Undecaprenyl-diphosphatase (periplasm)
   H2O + Undecaprenyl diphosphate => H+ + Phosphate + Undecaprenyl phosphate  (extracellular space)
   Genes: WP_003564150.1

103. Undecaprenyl-diphosphatase
   H2O + Undecaprenyl diphosphate => H+ + Phosphate + Undecaprenyl phosphate  (cytosol)
   Genes: WP_003564150.1

104. Undecaprenol-phosphate galactosephosphotransferase
   2 H+ + Undecaprenyl phosphate + UDPgalactose => UMP + Undecaprenyl diphosphate galactose  (cytosol)